JX_bin_12_pep (JianfengLiu1/Biohydrogen_GEMs_iMeta): Reactions with no subsystem
Organism: an organism or community that the file does not name
19 reactions and 7 genes.

- ATP + Ammonia + UTP -> ADP + CTP + H+ + Phosphate in the cytosol. CTP synthase (NH3), encoded by JX_bin_12_GM000069.
- 0.000223 10-Formyltetrahydrofolate + 0.513689 L-Alanine + 0.000223 S-Adenosyl-L-methionine + 0.295792 L-Arginine + 0.241055 L-Asparagine + 0.241055 L-Aspartate + 54.1248 ATP + 0.005205 Calcium + 0.005205 Chloride + 0.000576 Coenzyme A + 0.0001 Co2+ + 0.133508 CTP + 0.000709 Copper + 0.09158 L-Cysteine + 0.026166 DATP + 0.027017 DCTP + 0.027017 DGTP + 0.026166 DTTP + 0.000223 Flavin adenine dinucleotide oxidized + 0.006715 Fe2+ + 0.007808 Iron (Fe3+) + 0.26316 L-Glutamine + 0.26316 L-Glutamate + 0.612638 Glycine + 0.215096 GTP + 48.6015 H2O + 0.094738 L-Histidine + 0.290529 L-Isoleucine + 0.195193 Potassium + 0.450531 L-Leucine + 0.343161 L-Lysine + 0.153686 L-Methionine + 0.008675 Magnesium + 0.000223 5,10-Methylenetetrahydrofolate + 0.000691 Manganese + 0.0001 Menaquinol 8 + 0.001831 Nicotinamide adenine dinucleotide + 0.000447 Nicotinamide adenine dinucleotide phosphate + 0.185265 L-Phenylalanine + 0.221055 L-Proline + 0.000223 Pyridoxal 5'-phosphate + 0.000223 Riboflavin C17H20N4O6 + 0.215792 L-Serine + 0.004338 Sulfate + 0.000223 5,6,7,8-Tetrahydrofolate + 0.000223 Thiamine diphosphate + 0.253687 L-Threonine + 0.056843 L-Tryptophan + 0.137896 L-Tyrosine + 0.1 Undecaprenyl-diphospho-N-acetylmuramoyl-(N-acetylglucosamine)-L-ala-D-glu-meso-2,6-diaminopimeloyl-D-ala-D-ala + 0.144104 UTP + 0.423162 L-Valine + 0.000341 Zinc -> 53.95 ADP + 53.95 H+ + 53.9457 Phosphate + 0.773903 Diphosphate in the cytosol. Biomass reaction, no gene assigned.
- L-Cysteine + H+ + Nicotinamide adenine dinucleotide phosphate - reduced -> L-Alanine + Hydrogen sulfide + Nicotinamide adenine dinucleotide phosphate in the cytosol. Cysteine lyase (nadph), encoded by JX_bin_12_GM001027.
- L-Histidinol + Nicotinamide adenine dinucleotide -> 2 H+ + L-Histidinal + Nicotinamide adenine dinucleotide - reduced in the cytosol. Histidinol dehydrogenase, encoded by JX_bin_12_GM001047.
- H2O + L-Histidinal + Nicotinamide adenine dinucleotide -> H+ + L-Histidine + Nicotinamide adenine dinucleotide - reduced in the cytosol. Histidinal dehydrogenase, encoded by JX_bin_12_GM001047.
- H+ + Nicotinamide adenine dinucleotide - reduced + O2 -> Hydrogen peroxide + Nicotinamide adenine dinucleotide in the cytosol. NADH oxidase (EC 1.6.3.1, 1.6.3.3), encoded by JX_bin_12_GM000493.
- C'-(3-Indolyl)-glycerol 3-phosphate -> Glyceraldehyde 3-phosphate + Indole in the cytosol. Tryptophan synthase, encoded by JX_bin_12_GM000422 and JX_bin_12_GM000423.
- Indole + L-Serine <-> H2O + L-Tryptophan in the cytosol. Tryptophan synthase, encoded by JX_bin_12_GM000422 and JX_bin_12_GM000423.
- (S)-3-Methyl-2-oxopentanoate + L-Phenylalanine <-> L-Isoleucine + Phenylpyruvate in the cytosol. Aromatic amino acid aminotransferase phenylalanine, no gene assigned.
- H+ + Ammonia + 5-Phospho-alpha-D-ribose 1-diphosphate -> Diphosphate + 5-Phospho-beta-D-ribosylamine in the cytosol. PRBT, no gene assigned.
- 7 ADP + 11 H+ + 4 Nicotinamide adenine dinucleotide - reduced + 2 O2 + 7 Phosphate -> 7 ATP + 11 H2O + 4 Nicotinamide adenine dinucleotide in the cytosol. ADD_respiratory1, no gene assigned.
- Nicotinamide adenine dinucleotide - reduced <-> Nicotinamide adenine dinucleotide in the cytosol. NADH, no gene assigned.
- Nicotinamide adenine dinucleotide phosphate - reduced <-> Nicotinamide adenine dinucleotide phosphate in the cytosol. NADPH, no gene assigned.
- 2-(alpha-Hydroxyethyl)thiamine diphosphate + 2-Oxobutanoate -> (S)-2-Aceto-2-hydroxybutanoate + H+ + Thiamine diphosphate in the cytosol. 2-aceto-2-hydroxybutanoate synthase, encoded by JX_bin_12_GM000699.
- 2 H+ + Pyruvate + Thiamine diphosphate -> 2-(alpha-Hydroxyethyl)thiamine diphosphate + CO2 in the cytosol. Pyruvate acetaldehydetransferase (decarboxylating), encoded by JX_bin_12_GM000699.
- 2-(alpha-Hydroxyethyl)thiamine diphosphate + Pyruvate -> (S)-2-Acetolactate + H+ + Thiamine diphosphate in the cytosol. Acetolactate synthase, encoded by JX_bin_12_GM000699.
- L-Glutamate -> Threo-3-methyl-L-aspartate(1-) in the cytosol. METHYLASPARTATE-MUTASE-RXN, no gene assigned.
- 2-Oxoglutarate + Threo-3-methyl-L-aspartate(1-) -> 2-methyl-3-oxosuccinate(2-) + L-Glutamate in the cytosol. RXN-7751, no gene assigned.
- 2-methyl-3-oxosuccinate(2-) + H+ -> 2-Oxobutanoate + CO2 in the cytosol. RXN-7746, no gene assigned.

Genes: JX_bin_12_GM000699, JX_bin_12_GM000069, JX_bin_12_GM001027, JX_bin_12_GM001047, JX_bin_12_GM000493, JX_bin_12_GM000422, JX_bin_12_GM000423